Alcanivorax-pacificus (paromita98/RECONSTRUCTION-OF-GENOME-SCALE-METABOLIC-MODEL): pyruvate fermentation to acetoin III
Organism: Isoalcanivorax pacificus
4 reactions and 3 genes.

- H+ + Pyruvate + TPP => CO2 + 2-Hydroxyethyl-ThPP in the cytosol. pyruvate:thiamin diphosphate acetaldehydetransferase (decarboxylating) (EC 1.2.4.1), encoded by (NZ_CP004387_1_1315113_1313485 or NZ_CP004387_1_705470_707179) and NZ_CP004387_1_707182_707664. KEGG R00014; MetaNetX MNXR102428.
- TPP + Acetaldehyde <=> 2-Hydroxyethyl-ThPP in the cytosol. rxn00544 (EC 4.1.1.1), no gene assigned. KEGG R00755; MetaNetX MNXR102421.
- H+ + Pyruvate => CO2 + Acetaldehyde in the cytosol. pyruvate carboxy-lyase (acetaldehyde-forming) (EC 4.1.1.1), no gene assigned. KEGG R00224; MetaNetX MNXR103379.
- H+ + 4MOP => CO2 + 3-Methylbutanal in the cytosol. 4-Methyl-2-oxopentanoate decarboxylase (EC 4.1.1.1), no gene assigned. MetaNetX MNXR95033.

Genes: NZ_CP004387_1_1315113_1313485, NZ_CP004387_1_705470_707179, NZ_CP004387_1_707182_707664